ROS detoxification in Shewanella sp. S8
Subsystem of Shewanella_sp_S8_bc8_testmultiplegenomes (TheMEMOLab/SalmonMicrobialGenomeAtlas_SMGA), a genome-scale metabolic model of Shewanella sp. S8. It holds 3 reactions and 5 genes.

- 2 H+ + 2 superoxide -> Hydrogen peroxide + O2 in the cytosol. Superoxide Dismutase (EC 1.15.1.1), encoded by Shewanella_sp._S8_bc8__testmultiplegenomes.RAST.CDS.3551.
- Hydrogen peroxide + Reduced thioredoxin -> 2 H2O + Oxidized thioredoxin in the cytosol. hydrogen peroxide reductase (thioredoxin) (EC 1.11.1.15, 1.11.1.16), encoded by Shewanella_sp._S8_bc8__testmultiplegenomes.RAST.CDS.2720.
- 2 Hydrogen peroxide -> 2 H2O + O2 in the cytosol. Hydrogen-Peroxide:Hydrogen-Peroxide Oxidoreductase Ec:1.11.1.6, encoded by Shewanella_sp._S8_bc8__testmultiplegenomes.RAST.CDS.4397 or (Shewanella_sp._S8_bc8__testmultiplegenomes.RAST.CDS.565 or Shewanella_sp._S8_bc8__testmultiplegenomes.RAST.CDS.4375).